One subsystem of Path2Models BMID000000142390, a genome-scale metabolic model of Escherichia coli str. K-12 substr. MDS42: 2 reactions and 1 gene.
The model assigns no subsystems; reactions are grouped by the KEGG pathway of their KEGG reaction, so a group may be only a fragment of its pathway. Arrows are two-way because the pipeline did not curate directions.

1. R07859, EC 3.1.1.4
   alpha-linolenate + 1-acylglycerophosphocholine <-> a 1,2-diacyl-sn-glycero-3-phosphocholine + H2O  (intracellular)
   Genes: ECMDS42_3261

2. R07860, EC 3.1.1.32
   2-acylglycerophosphocholine + alpha-linolenate <-> a 1,2-diacyl-sn-glycero-3-phosphocholine + H2O  (intracellular)
   Genes: ECMDS42_3261

Subsystem: alpha-Linolenic acid metabolism